A KEGG organism pathway
Organism: Chlamydia pecorum W73 (Prokaryotes > Bacteria > Chlamydiota > Chlamydia)
Projected from a reference pathway through KEGG orthologs, so not all of it need apply to this organism.

[Reactions]
- L-Glutamine => D-Glucosamine 6-phosphate. L-Glutamine + D-Fructose 6-phosphate <=> L-Glutamate + D-Glucosamine 6-phosphate (R00768, EC 2.6.1.16). Catalysed by glutamine---fructose-6-phosphate transaminase (isomerizing): glmS (CPE2_0761).
- L-Aspartate <=> Oxaloacetate. L-Aspartate + 2-Oxoglutarate <=> Oxaloacetate + L-Glutamate (R00355, EC 2.6.1.1). Catalysed by aspartate aminotransferase: CPE2_0006.

Name of this pathway: Alanine, aspartate and glutamate metabolism - Chlamydia pecorum W73
KEGG pathway cper00250
Class: Metabolism > Amino acid metabolism
